Valine, leucine, and isoleucine metabolism in Oceanobacillus jeddahense S5
Subsystem of EMBL GEMs Oceanobacillus jeddahense S5, a genome-scale metabolic model of Oceanobacillus jeddahense S5. It holds 19 reactions and 22 genes.
The model file names no subsystems; reactions are grouped by the subsystem or pathway that their identifiers have in BiGG, VMH, KEGG or MetaCyc, so a group may be only a fragment of its pathway.

1. 3-hydroxyisobutyryl-CoA hydrolase, EC 3.1.2.4
   H2O + (S)-3-Hydroxyisobutyryl-CoA -> Coenzyme A + H+ + 3-Hydroxy-2-methylpropanoate  (cytosol)

2. Acetolactate synthase, EC 2.2.1.6
   H+ + 2 Pyruvate -> (S)-2-Acetolactate + CO2  (cytosol)
   Genes: WP_040982004.1 or (WP_040978744.1 and WP_040978745.1)

3. Ketol-acid reductoisomerase (2,3-dihydroxy-3-methylbutanoate), EC 1.1.1.86
   (R)-2,3-Dihydroxy-3-methylbutanoate + Nicotinamide adenine dinucleotide phosphate <-> (S)-2-Acetolactate + H+ + Nicotinamide adenine dinucleotide phosphate - reduced  (cytosol)
   Genes: WP_040978746.1

4. Acyl CoA dehydrogenase  isobutyryl CoA, EC 1.3.99.2
   O2 + 2 Isobutyryl-CoA -> 2 H2O + 2 2-Methylprop-2-enoyl-CoA  (cytosol)
   Genes: WP_040978973.1 or WP_040979584.1 or WP_040985398.1

5. Dihydroxy-acid dehydratase (2,3-dihydroxy-3-methylbutanoate), EC 4.2.1.9
   (R)-2,3-Dihydroxy-3-methylbutanoate -> 3-Methyl-2-oxobutanoate + H2O  (cytosol)
   Genes: WP_040978743.1 or WP_040982538.1 or WP_040983767.1

6. 2-isopropylmalate synthase, EC 2.3.3.13
   3-Methyl-2-oxobutanoate + Acetyl-CoA + H2O -> 3-Carboxy-3-hydroxy-4-methylpentanoate + Coenzyme A + H+  (cytosol)
   Genes: WP_040978747.1 or WP_052401120.1

7. 2-isopropylmalate hydratase, EC 4.2.1.33
   2-Isopropylmaleate + H2O <-> 3-Carboxy-3-hydroxy-4-methylpentanoate  (cytosol)
   Genes: WP_040978498.1 or (WP_040978497.1 and WP_040978498.1) or (WP_040978749.1 and WP_040978750.1)

8. Valine dehydrogenase, EC 1.4.1.23, 1.4.1.9
   H2O + Nicotinamide adenine dinucleotide + L-Valine <-> 3-Methyl-2-oxobutanoate + H+ + Nicotinamide adenine dinucleotide - reduced + Ammonium  (cytosol)
   Genes: WP_040981546.1

9. Valine transaminase, EC 2.6.1.6
   2-Oxoglutarate + L-Valine <-> 3-Methyl-2-oxobutanoate + L-Glutamate  (cytosol)
   Genes: WP_040978739.1

10. Isoleucine transaminase, EC 2.6.1.42
   2-Oxoglutarate + L-Isoleucine <-> (S)-3-Methyl-2-oxopentanoate + L-Glutamate  (cytosol)
   Genes: WP_040978739.1

11. Leucine transaminase, EC 2.6.1.67
   2-Oxoglutarate + L-Leucine <-> 4-Methyl-2-oxopentanoate + L-Glutamate  (cytosol)
   Genes: WP_040978739.1

12. L leucine dehydrogenase, EC 1.4.1.9
   H2O + L-Leucine + Nicotinamide adenine dinucleotide <-> 4-Methyl-2-oxopentanoate + H+ + Nicotinamide adenine dinucleotide - reduced + Ammonium  (cytosol)
   Genes: WP_040981546.1

13. 3-isopropylmalate dehydrogenase, EC 1.1.1.85
   3-Carboxy-2-hydroxy-4-methylpentanoate + Nicotinamide adenine dinucleotide -> 3-Carboxy-4-methyl-2-oxopentanoate + H+ + Nicotinamide adenine dinucleotide - reduced  (cytosol)
   Genes: WP_040978748.1

14. 2-Oxo-4-methyl-3-carboxypentanoate decarboxylation, EC 1.1.1.85
   3-Carboxy-4-methyl-2-oxopentanoate + H+ -> 4-Methyl-2-oxopentanoate + CO2  (cytosol)
   Genes: none (spontaneous)

15. 3-isopropylmalate dehydratase, EC 4.2.1.33
   3-Carboxy-2-hydroxy-4-methylpentanoate <-> 2-Isopropylmaleate + H2O  (cytosol)
   Genes: WP_040978498.1 or (WP_040978497.1 and WP_040978498.1) or (WP_040978749.1 and WP_040978750.1)

16. L-threonine deaminase, EC 4.3.1.19
   L-Threonine -> 2-Oxobutanoate + Ammonium  (cytosol)
   Genes: WP_040978869.1 or WP_040981112.1 or WP_052400662.1

17. 2-aceto-2-hydroxybutanoate synthase, EC 2.2.1.6
   2-Oxobutanoate + H+ + Pyruvate -> (S)-2-Aceto-2-hydroxybutanoate + CO2  (cytosol)
   Genes: WP_040978744.1 and WP_040978745.1

18. Ketol-acid reductoisomerase (2-Acetolactate), EC 1.1.1.86
   (S)-2-Aceto-2-hydroxybutanoate + H+ + Nicotinamide adenine dinucleotide phosphate - reduced <-> (R)-2,3-Dihydroxy-3-methylpentanoate + Nicotinamide adenine dinucleotide phosphate  (cytosol)
   Genes: WP_040978746.1

19. Dihydroxy-acid dehydratase (2,3-dihydroxy-3-methylpentanoate), EC 4.2.1.9
   (R)-2,3-Dihydroxy-3-methylpentanoate -> (S)-3-Methyl-2-oxopentanoate + H2O  (cytosol)
   Genes: WP_040978743.1 or WP_040982538.1 or WP_040983767.1

Genes: WP_040978744.1, WP_040978745.1, WP_040982004.1, WP_040978973.1, WP_040979584.1, WP_040985398.1, WP_040978743.1, WP_040982538.1, WP_040983767.1, WP_040978739.1, WP_040978748.1, WP_040978498.1, WP_040978497.1, WP_040978749.1, WP_040978750.1, WP_040978747.1, WP_052401120.1, WP_040978746.1, WP_040981546.1, WP_040978869.1, WP_040981112.1, WP_052400662.1